One subsystem of Gut microbiome atlas model msp_0349, a genome-scale metabolic model of Bacteroides sp. An19 & An51A & An269 & An279 & CAG:702 (metagenomic species pangenome msp_0349): 10 reactions.
The model file names no subsystems; reactions are grouped by the subsystem or pathway that their identifiers have in BiGG, VMH, KEGG or MetaCyc, so a group may be only a fragment of its pathway.

1. Oxalosuccinate:NADP+ oxidoreductase (decarboxylating), EC 1.1.1.42
   H+ + Oxalosuccinate → CO2 + 2-Oxoglutarate  (cytosol)

2. 2-oxoglutarate:ferredoxin oxidoreductase (decarboxylating), EC 1.2.7.3
   CoA + 2-Oxoglutarate + 2 Oxidizedferredoxin → CO2 + 2 H+ + Succinyl-CoA + 2 Reducedferredoxin  (cytosol)

3. (S)-malate:NAD+ oxidoreductase, EC 1.1.1.37
   NAD + L-Malate ⇌ NADH + Oxaloacetate + H+  (cytosol)

4. Pyruvate:carbon-dioxide ligase (ADP-forming), EC 6.4.1.1
   ATP + Pyruvate + H2CO3 ⇌ ADP + Phosphate + Oxaloacetate + H+  (cytosol)

5. Citrate oxaloacetate-lyase ((pro-3S)-CH2COO- -> acetyl-CoA), EC 2.3.3.1, 2.3.3.3, 4.1.3.7
   H2O + Acetyl-CoA + Oxaloacetate → CoA + H+ + Citrate  (cytosol)

6. citrate hydro-lyase, EC 4.2.1.3, 4.2.1.4
   Citrate ⇌ H2O + cis-Aconitate  (cytosol)

7. isocitrate hydro-lyase, EC 4.2.1.3
   Isocitrate ⇌ H2O + cis-Aconitate  (cytosol)

8. (S)-Malate hydro-lyase, EC 4.2.1.2
   L-Malate ⇌ H2O + Fumarate  (cytosol)

9. Succinate:ubiquinone oxidoreductase, EC 1.3.5.1
   Succinate + Q ⇌ Fumarate + QH2  (cytosol)

10. Isocitrate:NADP+ oxidoreductase (decarboxylating), EC 1.1.1.42
   NADPH + H+ + Oxalosuccinate → NADP + Isocitrate  (cytosol)

Subsystem: Citrate cycle (TCA cycle)